One subsystem of m9-EX_glc__D_e:10.0-EX_glu__L_e:8.33Context_Model (extrevaro/e-merlin), a genome-scale metabolic model of Escherichia coli str. K-12 substr. MG1655: 7 reactions and 10 genes.
The model file names no subsystems; reactions are grouped by the subsystem or pathway that their identifiers have in BiGG, VMH, KEGG or MetaCyc, so a group may be only a fragment of its pathway.

1. Alanine racemase, EC 5.1.1.1
   L-Alanine ⇌ D-Alanine  (cytosol)
   Genes: dadX [b1190] or alr [b4053]

2. D-Amino acid dehydrogenase, EC 1.4.99.1
   D-Alanine + FAD + H2O → FADH2 + Ammonium + Pyruvate  (cytosol)
   Genes: dadA [b1189]

3. L-alanine transaminase, EC 2.6.1.2
   2-Oxoglutarate + L-Alanine ⇌ L-Glutamate + Pyruvate  (cytosol)
   Genes: alaA [b2290] or alaC [b2379]

4. Aspartate transaminase, EC 2.6.1.1
   2-Oxoglutarate + L-Aspartate ⇌ L-Glutamate + Oxaloacetate  (cytosol)
   Genes: aspC [b0928]

5. L-asparaginase, EC 3.5.1.1, 3.5.1.38, 3.5.5.4
   L-Asparagine + H2O → L-Aspartate + Ammonium  (periplasm)
   Genes: ansB [b2957]

6. L-asparaginase, EC 3.5.1.1, 3.5.1.38, 3.5.5.4
   L-Asparagine + H2O → L-Aspartate + Ammonium  (cytosol)
   Genes: iaaA [b0828] or ansA [b1767]

7. Asparagine synthetase, EC 6.3.1.1, 6.3.5.4
   L-Aspartate + ATP C10H12N5O13P3 + Ammonium → AMP C10H12N5O7P + L-Asparagine + H+ + Diphosphate  (cytosol)
   Genes: asnA [b3744]

Subsystem: Alanine and Aspartate Metabolism